Reactions with no subsystem in an organism or community that the file does not name (part 3 of 3)
Subsystem of S39_minglc_871_04-11-2021 (andreas-wagner-uzh/community-assembly-2022), a genome-scale metabolic model of an organism or community that the file does not name. It holds 757 reactions.

- NADP + Phosphate + aspsa <-> NADPH + H+ + 4-Phospho-L-aspartate in the cytosol. ijo1366_ECOLI_444_ASAD, no gene assigned.
- 2 Fe2+ + fadh2 + 2 IscS with bound sulfur + IscU scaffold protein -> FAD + 6 H+ + 2 IscS sulfur acceptor protein + IscU with bound [2Fe-2S] cluster in the cytosol. ISC [2Fe-2S] Synthesis, no gene assigned.
- 2 Fe2+ + fadh2 + 2 IscS with bound sulfur + IscU with bound [2Fe-2S] cluster -> FAD + 6 H+ + 2 IscS sulfur acceptor protein + IscU with two bound [2Fe-2S] clusters in the cytosol. ISC [2Fe-2S] Synthesis II, no gene assigned.
- 2 H+ + fadh2 + IscU with two bound [2Fe-2S] clusters -> FAD + IscU with bound [4Fe-4S] cluster in the cytosol. ISC [4Fe-4S] Reduction, no gene assigned.
- 4 H+ + IscU with bound [4Fe-4S] cluster -> [4Fe-4S] iron-sulfur cluster + IscU scaffold protein in the cytosol. ISC [4Fe-4S] Transfer, no gene assigned.
- 4 H+ + IscU with bound [2Fe-2S] cluster -> [2Fe-2S] iron-sulfur cluster + IscU scaffold protein in the cytosol. ISC [2Fe-2S] Transfer, no gene assigned.
- NADH + IscS with bound sulfur + MoaD Protein with bound AMP -> NAD + AMP + IscS sulfur acceptor protein + MoaD Protein with thiocarboxylate in the cytosol. MoaD sulfuration (nadh, assumed), no gene assigned.
- Cyclic pyranopterin monophosphate; C18239 + cu2 + 2 MoaD Protein with thiocarboxylate -> 5 H+ + 2 MoaD Protein with carboxylate + Molybdopterin; C05924 in the cytosol. Molybdopterin synthase, no gene assigned.
- ATP + H+ + MoaD Protein with carboxylate -> PPi + MoaD Protein with bound AMP in the cytosol. Molybdopterin synthase sulfurylase, no gene assigned.
- ATP + H+ + Molybdopterin; C05924 -> PPi + Adenylated molybdopterin in the cytosol. Molybdopterin adenylyltransferase, no gene assigned.
- Molybdenum cofactor; C18237 + Adenylated molybdopterin -> AMP + Bis-molybdenum cofactor + cu2 in the cytosol. Bis-molybdenum cofactor synthase, no gene assigned.
- GTP + H+ + Bis-molybdenum cofactor -> PPi + Bis-molybdopterin mono-guanine dinucleotide in the cytosol. Bis-molybdopterin guanine dinucleotide synthase (single GDP), no gene assigned.
- GTP + H+ + Bis-molybdopterin mono-guanine dinucleotide -> PPi + Bis-molybdopterin guanine dinucleotide in the cytosol. Bis-molybdopterin guanine dinucleotide synthase, no gene assigned.
- 2 H+ + Molybdate + Adenylated molybdopterin -> H2O + AMP + cu2 + Molybdenum cofactor; C18237 in the cytosol. Molybdenum cofactor synthase, no gene assigned.
- NADPH + H+ + actACP <-> NADP + 3haACP in the cytosol. ijo1366_ECOLI_338_3OAR40, no gene assigned.
- 3haACP -> H2O + but2eACP in the cytosol. ijo1366_ECOLI_185_3HAD40, no gene assigned.
- NADH + H+ + but2eACP -> NAD + Butyryl-ACP in the cytosol. ijo1366_ECOLI_583_EAR40x, no gene assigned.
- ATP + GSH + Spermidine -> ADP + Phosphate + H+ + Glutathionylspermidine in the cytosol. ijo1366_ECOLI_515_GSPMDS, no gene assigned.
- H2O + Glutathionylspermidine -> GSH + Spermidine in the cytosol. ijo1366_ECOLI_867_GSPMDA, no gene assigned.
- ADPglucose -> ADP + H+ + glycogen in the cytosol. ijo1366_ECOLI_351_GLCS1, no gene assigned.
- glycogen -> Branching glycogen in the cytosol. ijo1366_ECOLI_847_GLBRAN2, no gene assigned.
- Branching glycogen -> glycogen in the cytosol. ijo1366_ECOLI_577_GLDBRAN2, no gene assigned.
- Phosphate + Branching glycogen -> Glucose-1-phosphate in the cytosol. ijo1366_ECOLI_578_GLCP2, no gene assigned.
- ATP + acglu -> ADP + acg5p in the cytosol. ijo1366_ECOLI_316_ACGK, no gene assigned.
- ATP + tag6p-D -> ADP + H+ + D-Tagatose 1,6-biphosphate in the cytosol. ijo1366_ECOLI_562_PFK_2, no gene assigned.
- deoxyribose-1-phosphate <-> deoxyribose-5-phosphate in the cytosol. ijo1366_ECOLI_145_PPM2, no gene assigned.
- 2-Acyl-sn-glycero-3-phosphoglycerol (n-C18:1) + H2O -> H+ + Glycerophosphoglycerol + Octadecenoate (n-C18:1) in the cytosol. ijo1366_ECOLI_121_LPLIPAL2G181, no gene assigned.
- 2-Acyl-sn-glycero-3-phosphoglycerol (n-C18:1) + ATP + Octadecenoate (n-C18:1) -> PPi + AMP + Phosphatidylglycerol (dioctadec-11-enoyl, n-C18:1) in the cytosol. ijo1366_ECOLI_120_2AGPGAT181, no gene assigned.
- 2-Acyl-sn-glycero-3-phosphoethanolamine (n-C18:1) + ATP + Octadecenoate (n-C18:1) -> PPi + AMP + Phosphatidylethanolamine (dioctadec-11-enoyl, n-C18:1) in the cytosol. ijo1366_ECOLI_99_2AGPEAT181, no gene assigned.
- H+ + orn -> CO2 + Putrescine in the cytosol. ijo1366_ECOLI_922_ORNDC, no gene assigned.
- trdrd + L-methionine-R-sulfoxide; C15998 -> H2O + L-Methionine + trdox in the cytosol. L-methionine-R-sulfoxide reductase, no gene assigned.
- NAD + 5beta-Cholestane-3alpha,7alpha,26-triol <-> NADH + H+ + 3alpha,7alpha-Dihydroxy-5beta-cholestan-26-al in the cytosol. rxn03282, no gene assigned.
- arab-L <-> L-Ribulose in the cytosol. ijo1366_ECOLI_420_ARAI, no gene assigned.
- 3 Malonyl-CoA + Feruloyl-CoA <-> 4 CoA + 3 CO2 + Homoeriodictyol in the cytosol. R06511, no gene assigned.
- H2O + ATP + GTP + Sulfate -> Phosphate + PPi + gdp + APS in the cytosol. ijo1366_ECOLI_517_SADT2, no gene assigned.
- ATP + APS -> ADP + 3-phosphoadenylylsulfate + H+ in the cytosol. ijo1366_ECOLI_418_ADSK, no gene assigned.
- 3-phosphoadenylylsulfate + Glutaredoxin (reduced) -> Adenosine 3-5-bisphosphate + 2 H+ + Sulfite + Glutaredoxin (oxidized) in the cytosol. ijo1366_ECOLI_855_PAPSR2, no gene assigned.
- S + Sulfite <-> H+ + tsul in the cytosol. rxn00625, no gene assigned.
- 3 NADPH + 5 H+ + Sulfite -> 3 H2O + 3 NADP + H2S in the cytosol. ijo1366_ECOLI_41_SULRi, no gene assigned.
- Homocysteine <-> H2S + 2-Aminobut-2-enoate in the cytosol. L-homocysteine hydrogen-sulfide-lyase, no gene assigned.
- H2O + 2-Aminobut-2-enoate <-> NH3 + 2-Oxobutyrate in the cytosol. 2-Aminobut-2-enoate aminohydrolase (spontaneous), no gene assigned.
- CoA + 2-Oxobutyrate -> for + Propionyl-CoA in the cytosol. ijo1366_ECOLI_158_OBTFL, no gene assigned.
- 2-Oxobutyrate + 2-Hydroxyethyl-ThPP -> TPP + 2ahbut in the cytosol. (S)-2-Aceto-2-hydroxybutanoate pyruvate-lyase (carboxylating), no gene assigned.
- NADPH + H+ + 2ahbut <-> NADP + 23dhmp in the cytosol. ijo1366_ECOLI_123_KARA2, no gene assigned.
- 23dhmp -> H2O + 3mop in the cytosol. ijo1366_ECOLI_71_DHAD2, no gene assigned.
- 2 H+ + cbm -> CO2 + NH3 in the cytosol. Carbamate deaminase, no gene assigned.
- NADP + 16alpha-Hydroxysteroid <-> NADPH + H+ + 16-Oxosteroid in the cytosol. 16alpha-Hydroxysteroid:NADP+ 16-oxidoreductase, no gene assigned.
- ATP + dump <-> ADP + dudp in the cytosol. ECOLI_478_URIDK2r, no gene assigned.
- FAD + 3-Dehydrosphinganine <-> fadh2 + 3-Ketosphingosine in the cytosol. rxn02863, no gene assigned.
- 3-Hydroxyanthranilate <-> CO2 + o-Aminophenol in the cytosol. rxn01931, no gene assigned.
- O2 + 2 o-Aminophenol <-> 2 H2O + 2 1,2-Benzoquinone monoimine in the cytosol. 2-aminophenol:oxygen oxidoreductase, no gene assigned.
- NAD + altrn <-> NADH + H+ + tagur in the cytosol. ijo1366_ECOLI_394_TAGURr, no gene assigned.
- L-Cysteine + O-Succinyl-L-homoserine -> Succinate + H+ + (2R)-2-azaniumyl-4-{[(2R)-2-azaniumyl-2-carboxylatoethyl]sulfanyl}butanoate in the cytosol. ijo1366_ECOLI_656_SHSL1, no gene assigned.
- 2ddg6p -> Pyruvate + DL-Glyceraldehyde 3-phosphate in the cytosol. ijo1366_ECOLI_128_EDA, no gene assigned.
- Maltose + Maltohexaose -> D-Glucose + Maltoheptaose in the cytosol. ijo1366_ECOLI_1082_AMALT4, no gene assigned.
- D-Glucose <-> fru in the cytosol. ijo1366_ECOLI_814_XYLI2, no gene assigned.
- 2-Dehydro-L-gulonate + NADPH + H+ -> NADP + idon-L in the cytosol. ijo1366_ECOLI_135_2DGULRy, no gene assigned.
- NAD + (S)-Mandelate <-> NADH + H+ + Benzoylformate in the cytosol. rxn02689, no gene assigned.
- NAD + Indan-1-ol <-> NADH + H+ + Indanone in the cytosol. Indan-1-ol:NAD+ 1-oxidoreductase, no gene assigned.
- fadh2 + 2 feenter -> FAD + 2 Fe2+ + 2 H+ + 2 Enterochelin in the cytosol. ijo1366_ECOLI_748_FEENTERR1, no gene assigned.
- H2O + NAD + L-Tryptophan <-> NADH + NH3 + H+ + Indolepyruvate in the cytosol. L-Tryptophan:NAD+ oxidoreductase (deaminating), no gene assigned.
- Glycerol-3-phosphate + Tetradecanoyl-phosphate (n-C14:0) -> 1-tetradecanoyl-sn-glycerol 3-phosphate + Phosphate + H+ in the cytosol. Acyl-phosphate:glycerol-3-phosphate acyltransferase (C14:0), no gene assigned.
- 3oodcoa + CoA -> Acetyl-CoA + Palmitoyl-CoA in the cytosol. ECOLI_237_KAT8, no gene assigned.
- H2O + Palmitoyl-CoA -> CoA + H+ + hdca in the cytosol. ijo1366_ECOLI_1004_FACOAE160, no gene assigned.
- H2O + 5mta -> Adenine + 5mtr in the cytosol. ijo1366_ECOLI_273_MTAN, no gene assigned.
- 2-Acyl-sn-glycero-3-phosphoethanolamine (n-C14:0) + ATP + ttdca -> PPi + AMP + Phosphatidylethanolamine (ditetradecanoyl, n-C14:0) in the cytosol. ijo1366_ECOLI_84_2AGPEAT140, no gene assigned.
- 2-Acyl-sn-glycero-3-phosphoethanolamine (n-C18:1) + H2O -> H+ + g3pe + Octadecenoate (n-C18:1) in the cytosol. ijo1366_ECOLI_100_LPLIPAL2E181, no gene assigned.
- NADP + 2 CoA <-> NADPH + H+ + CoA-disulfide in the cytosol. CoA:NADP+ oxidoreductase, no gene assigned.
- NAD + 2 CoA <-> NADH + H+ + CoA-disulfide in the cytosol. CoA:NAD+ oxidoreductase, no gene assigned.
- NAD + D-Arabinose <-> NADH + H+ + D-Arabinono-1,4-lactone in the cytosol. D-Arabinose:NAD+ 1-oxidoreductase, no gene assigned.
- Phosphate + N-D-Ribosylpyrimidine <-> H+ + Pyrimidine + Ribose 1-phosphate in the cytosol. Pyrimidine-nucleoside:orthophosphate alpha-D-ribosyltransferase, no gene assigned.
- ATP + NAD -> NADP + ADP + H+ in the cytosol. ijo1366_ECOLI_541_NADK, no gene assigned.
- NADPH + O2 + H+ + 4,4-Dimethyl-5alpha-cholest-7-en-3beta-ol <-> H2O + NADP + 4beta-Hydroxymethyl-4alpha-methyl-5alpha-cholest-7-en-3beta-ol in the cytosol. 4,4-dimethyl-5a-cholest-7-en-3b-ol,hydrogen-donor:oxygen, no gene assigned.
- Tetradecenoyl-CoA (n-C14:1CoA) <-> (2E)-Tetradecenoyl-CoA in the cytosol. 3-cis-2-trans-enoyl-CoA isomerase, no gene assigned.
- rbflvrd + 2 feenter -> 2 Fe2+ + 2 H+ + Riboflavin + 2 Enterochelin in the cytosol. ijo1366_ECOLI_25_FEENTERR3, no gene assigned.
- ATP + Riboflavin -> ADP + fmn + H+ in the cytosol. ijo1366_ECOLI_557_RBFK, no gene assigned.
- ATP + fmn + H+ -> PPi + FAD in the cytosol. ijo1366_ECOLI_486_FMNAT, no gene assigned.
- ipdp + ditrans,hexacis-Nonaprenyl diphosphate <-> PPi + all trans Decaprenyl diphosphate in the cytosol. ditrans,hexacis-nonaprenyl-diphosphate:isopentenyl-diphosphatenonaprenylcistransferase, no gene assigned.
- NADPH + H+ + 5apru -> NADP + 5aprbu in the cytosol. ijo1366_ECOLI_265_APRAUR, no gene assigned.
- H2O + 5aprbu -> Phosphate + 4r5au in the cytosol. ijo1366_ECOLI_264_PMDPHT, no gene assigned.
- 4r5au + db4p -> 2 H2O + Phosphate + dmlz in the cytosol. ijo1366_ECOLI_261_RBFSa, no gene assigned.
- 2 dmlz -> Riboflavin + 4r5au in the cytosol. ijo1366_ECOLI_19_RBFSb, no gene assigned.
- ATP + H+ + 23dhb -> PPi + 23dhba in the cytosol. ijo1366_ECOLI_66_DHBS, no gene assigned.
- H2O + gmhep17bp -> Phosphate + gmhep1p in the cytosol. ijo1366_ECOLI_849_GMHEPPA, no gene assigned.
- O2 + Phenylcarbinol <-> H2O2 + Benzaldehyde in the cytosol. Aryl-alcohol:oxygen oxidoreductase, no gene assigned.
- H2O + GTP -> PPi + Cyclic pyranopterin monophosphate; C18239 in the cytosol. Cyclic pyranopterin monophosphate synthase, no gene assigned.
- H2O + CMP -> ribose-5-phosphate + csn in the cytosol. ijo1366_ECOLI_629_CMPN, no gene assigned.
- r1p <-> ribose-5-phosphate in the cytosol. ijo1366_ECOLI_1131_PPM, no gene assigned.
- NADPH + H+ + 5dglcn <-> NADP + glcn in the cytosol. ijo1366_ECOLI_268_5DGLCNR, no gene assigned.
- H2O + CMP -> Phosphate + cytd in the cytosol. ijo1366_ECOLI_630_NTD4, no gene assigned.
- crn + Crotonobetainyl-CoA <-> 4-(Trimethylammonio)but-2-enoate + L-Carnitinyl-CoA in the cytosol. ijo1366_ECOLI_636_CRNCBCT, no gene assigned.
- udp + Glutaredoxin (reduced) -> H2O + dudp + Glutaredoxin (oxidized) in the cytosol. ijo1366_ECOLI_856_RNDR4b, no gene assigned.
- H2O + hxcoa -> CoA + H+ + hxa in the cytosol. ijo1366_ECOLI_942_FACOAE60, no gene assigned.
- ATP + gal <-> ADP + H+ + gal1p in the cytosol. ijo1366_ECOLI_492_GALKr, no gene assigned.
- galct-D -> H2O + 5dh4dglc in the cytosol. ijo1366_ECOLI_790_GALCTD, no gene assigned.
- 5dh4dglc -> Pyruvate + 2h3oppan in the cytosol. ijo1366_ECOLI_269_GLCRAL, no gene assigned.
- NADH + H+ + 2h3oppan <-> NAD + glyc-R in the cytosol. ijo1366_ECOLI_147_TRSARr, no gene assigned.
- athr-L -> Glycine + Acetaldehyde in the cytosol. ijo1366_ECOLI_446_THRA2i, no gene assigned.
- ATP + Phosphate <-> ADP + PPi in the cytosol. ijo1366_ECOLI_544_PPKr, no gene assigned.
- beta-Carotene <-> Lycopene in the cytosol. rxn11573, no gene assigned.
- H2O + 5-Hydroxyisourate <-> CO2 + (S)-(+)-allantoin in the cytosol. rxn04133, no gene assigned.
- 2 H+ + fadh2 + SufBCD with two bound [2Fe-2S] clusters -> FAD + SufBCD with bound [4Fe-4S] cluster in the cytosol. SUF [4Fe-4S] Reduction, no gene assigned.
- H2O + Glycerol-3-phosphate -> Phosphate + glyc in the cytosol. ijo1366_ECOLI_835_G3PT, no gene assigned.
- PPi + glyc <-> Phosphate + DL-Glyceryl 1-phosphate in the cytosol. Pyrophosphate:glycerol 1-phosphotransferase, no gene assigned.
- NAD + glyc -> NADH + H+ + dha in the cytosol. ijo1366_ECOLI_834_GLYCDx, no gene assigned.
- NAD + 3c2hmp -> NADH + H+ + 3c4mop in the cytosol. ijo1366_ECOLI_178_IPMD, no gene assigned.
- H+ + 3c4mop -> CO2 + 4mop in the cytosol. ijo1366_ECOLI_180_OMCDC, no gene assigned.
- L-Serine -> Pyruvate + NH3 in the cytosol. ijo1366_ECOLI_1145_SERD_L, no gene assigned.
- NADP + L-Sorbose <-> NADPH + H+ + 5-Dehydro-D-fructose in the cytosol. L-Sorbose:NADP+ 5-oxidoreductase, no gene assigned.
- Phosphate + gsn <-> gua + r1p in the cytosol. ijo1366_ECOLI_857_PUNP3, no gene assigned.
- H2O + H+ + gua -> xan + NH3 in the cytosol. ijo1366_ECOLI_868_GUAD, no gene assigned.
- PRPP + xan -> PPi + xmp in the cytosol. ijo1366_ECOLI_1128_XPPT, no gene assigned.
- H2O + NAD + xan -> NADH + H+ + urate in the cytosol. ijo1366_ECOLI_971_XAND, no gene assigned.
- 2 H2O + O2 + urate -> CO2 + H2O2 + alltn in the cytosol. ijo1366_ECOLI_34_URIC, no gene assigned.
- ATP + r1p -> ADP + H+ + r15bp in the cytosol. ijo1366_ECOLI_553_R1PK, no gene assigned.
- ATP + r15bp -> ADP + PRPP in the cytosol. ijo1366_ECOLI_552_R15BPK, no gene assigned.
- anth + PRPP -> PPi + pran in the cytosol. ijo1366_ECOLI_414_ANPRT, no gene assigned.
- pran -> 2cpr5p in the cytosol. ijo1366_ECOLI_1125_PRAIi, no gene assigned.
- H+ + 2cpr5p -> H2O + CO2 + 3ig3p in the cytosol. ijo1366_ECOLI_125_IGPS, no gene assigned.
- ATP + PRPP -> PPi + prbatp in the cytosol. ijo1366_ECOLI_548_ATPPRT, no gene assigned.
- H2O + prbatp -> PPi + H+ + prbamp in the cytosol. ijo1366_ECOLI_1009_PRATPP, no gene assigned.
- H2O + prbamp -> prfp in the cytosol. ijo1366_ECOLI_1008_PRAMPC, no gene assigned.
- prfp <-> prlp in the cytosol. ijo1366_ECOLI_1126_PRMICI, no gene assigned.
- PRPP + HYXN -> PPi + imp in the cytosol. ijo1366_ECOLI_1054_HXPRT, no gene assigned.
- H2O + NAD + imp -> NADH + H+ + xmp in the cytosol. ijo1366_ECOLI_945_IMPD, no gene assigned.
- PPi + orot5p <-> PRPP + orot in the cytosol. ijo1366_ECOLI_1114_ORPT, no gene assigned.
- NADP + dhor-S <-> NADPH + H+ + orot in the cytosol. (S)-dihydroorotate:NADP+ oxidoreductase, no gene assigned.
- 26dap-LL <-> 26dap-M in the cytosol. ijo1366_ECOLI_78_DAPE, no gene assigned.
- H+ + 26dap-M -> CO2 + L-Lysine in the cytosol. ijo1366_ECOLI_80_DAPDC, no gene assigned.
- NAD + L-Lysine <-> NADH + NH3 + H+ + delta1-Piperideine-2-carboxylate in the cytosol. L-lysine:NAD+ oxidoreductase (deaminating, cyclizing), no gene assigned.
- NADH + O2 + H+ + Taxifolin <-> H2O + NAD + 2,3-Dihydrogossypetin in the cytosol. taxifolin,NADH:oxygen oxidoreductase (8-hydroxylating), no gene assigned.
- NADPH + H+ + mthgxl -> NADP + lald-L in the cytosol. L-Lactaldehyde:NADP+ 1-oxidoreductase, no gene assigned.
- H2O + NAD + N-Acetyl-D-glucosamine <-> NADH + H+ + N-Acetyl-D-glucosaminate in the cytosol. N-Acetyl-D-glucosamine:NAD+ 1-oxidoreductase, no gene assigned.
- H2O + O2 + N-Acetyl-D-glucosamine <-> H2O2 + N-Acetyl-D-glucosaminate in the cytosol. N-Acyl-D-hexosamine:oxygen 1-oxidoreductase, no gene assigned.
- uacmamu + Undecaprenyl diphospho N-acetyl-glucosamine -> udp + H+ + Undecaprenyl-diphospho-N-acetylglucosamine-N-acetylmannosaminuronate in the cytosol. ijo1366_ECOLI_1159_ACMAMUT, no gene assigned.
- (R)-3-Hydroxyoctadecanoyl-[acyl-carrier protein] -> H2O + Trans-octadec-2-enoyl-[acyl-carrier protein] in the cytosol. ijo1366_ECOLI_209_3HAD180, no gene assigned.
- O2 + L-Tryptophan + Tetrahydrobiopterin <-> 5-Hydroxy-L-tryptophan + 4a-Hydroxytetrahydrobiopterin in the cytosol. L-tryptophan,tetrahydrobiopterin:oxygen, no gene assigned.
- 4a-Hydroxytetrahydrobiopterin <-> H2O + Dihydrobiopterin in the cytosol. 4a-hydroxytetrahydrobiopterin hydro-lyase, no gene assigned.
- H2O + 6pgl -> H+ + 6pgc in the cytosol. ijo1366_ECOLI_280_PGL, no gene assigned.
- NADP + 6pgc -> NADPH + CO2 + ru5p-D in the cytosol. ijo1366_ECOLI_279_GND, no gene assigned.
- ru5p-D -> for + H+ + db4p in the cytosol. ijo1366_ECOLI_1137_DB4PS, no gene assigned.
- ru5p-D <-> ara5p in the cytosol. ijo1366_ECOLI_1138_A5PISO, no gene assigned.
- ru5p-D <-> D-Xylulose5-phosphate in the cytosol. ijo1366_ECOLI_1139_RPE, no gene assigned.
- ATP + 3dhguln -> 3-keto-L-gulonate-6-phosphate + ADP + H+ in the cytosol. ijo1366_ECOLI_181_3KGK, no gene assigned.
- fadh2 + 2 fecrm -> FAD + 2 Fe2+ + 2 H+ + 2 fecrm-un in the cytosol. Ferrichrome reductase, no gene assigned.
- 3-hydroxycinnamic acid + NADH + O2 + H+ -> H2O + NAD + 2,3-dihydroxicinnamic acid in the cytosol. ijo1366_ECOLI_189_3HCINNMH, no gene assigned.
- Hexadecenoyl-CoA (n-C16:1CoA) -> hdcoa in the cytosol. ECOLI_1046_HDCOAI, no gene assigned.
- H2O + ATP -> ADP + Phosphate + H+ in the cytosol. ijo1366_ijo1366_ECOLI_523_NTP1, no gene assigned.
- glcur <-> fruur in the cytosol. ijo1366_ECOLI_816_GUI1, no gene assigned.
- NAD + mana <-> NADH + H+ + fruur in the cytosol. ijo1366_ECOLI_1092_MANAO, no gene assigned.
- NADP + ser-D <-> NADPH + H+ + 2amsa in the cytosol. ijo1366_ECOLI_1108_DSERDHr, no gene assigned.
- H2O + GTP -> for + H+ + ahdt in the cytosol. ijo1366_ECOLI_862_GTPCI, no gene assigned.
- H2O + ahdt -> PPi + H+ + dhpmp in the cytosol. ijo1366_ECOLI_361_DNTPPA, no gene assigned.
- H2O + dhpmp -> Phosphate + dhnpt in the cytosol. ijo1366_ECOLI_697_DNMPPA, no gene assigned.
- dhnpt <-> 6-hydroxymethyl dihydropterin + gcald in the cytosol. Dihydroneopterin aldolase reversible, no gene assigned.
- 6-hydroxymethyl dihydropterin + ATP -> 6-hydroxymethyl-dihydropterin pyrophosphate + AMP + H+ in the cytosol. ijo1366_ECOLI_277_HPPK2, no gene assigned.
- 6-hydroxymethyl-dihydropterin pyrophosphate + 4abz -> PPi + dhpt in the cytosol. ijo1366_ECOLI_248_DHPS2, no gene assigned.
- H2O + NAD + gcald -> NADH + 2 H+ + glyclt in the cytosol. ijo1366_ECOLI_798_GCALDD, no gene assigned.
- NAD + 56dura <-> NADH + H+ + ura in the cytosol. ijo1366_R00977, no gene assigned.
- NADH + O2 + H+ + ura -> NAD + Ureidoacrylate peracid in the cytosol. Pyrimidine oxygenase, no gene assigned.
- 2-Acyl-sn-glycero-3-phosphoethanolamine (n-C16:1) + ATP + Hexadecenoate (n-C16:1) -> PPi + AMP + Phosphatidylethanolamine (dihexadec-9enoyl, n-C16:1) in the cytosol. ijo1366_ECOLI_93_2AGPEAT161, no gene assigned.
- NADPH + H+ + glu5p -> NADP + Phosphate + glu5sa in the cytosol. ijo1366_ECOLI_827_G5SD, no gene assigned.
- glu5sa -> H2O + H+ + 1pyr5c in the cytosol. ijo1366_ECOLI_828_G5SADs, no gene assigned.
- NADPH + 2 H+ + 1pyr5c -> NADP + L-Proline in the cytosol. ijo1366_ECOLI_60_P5CR, no gene assigned.
- NADPH + O2 + H+ + phaccoa -> H2O + NADP + Ring 1,2-epoxyphenylacetyl-CoA in the cytosol. Ring 1,2-phenylacetyl-CoA epoxidase (NADPH), no gene assigned.
- ATP + udp <-> ADP + UTP in the cytosol. ijo1366_ECOLI_570_NDPK2, no gene assigned.
- H2O + UTP -> PPi + H+ + ump in the cytosol. ijo1366_ECOLI_1036_NTPP8, no gene assigned.
- H2O + ATP <-> NH3 + ITP in the cytosol. ATP aminohydrolase, no gene assigned.
- NADH + H+ + aacoa <-> NAD + 3hbcoa in the cytosol. 3-hydroxyacyl-CoA dehydrogenase (acetoacetyl-CoA), no gene assigned.
- 3hbcoa <-> H2O + b2coa in the cytosol. ijo1366_ECOLI_187_ECOAH1, no gene assigned.
- (S)-3-Hydroxyoctadecanoyl-CoA <-> H2O + Trans-Octadec-2-enoyl-CoA in the cytosol. ijo1366_ECOLI_212_ECOAH8, no gene assigned.
- 0.5 O2 + 2-Octaprenyl-6-methoxyphenol -> 2-Octaprenyl-6-methoxy-1,4-benzoquinol in the cytosol. ijo1366_ECOLI_167_OMPHHX, no gene assigned.
- H2O + mthgxl -> H+ + lac-D in the cytosol. ijo1366_ECOLI_964_GLYOX3, no gene assigned.
- CoA + 3otdcoa -> Acetyl-CoA + ddcacoa in the cytosol. ECOLI_240_KAT6, no gene assigned.
- FAD + ddcacoa <-> fadh2 + dd2coa in the cytosol. ijo1366_ECOLI_680_ACOAD5f, no gene assigned.
- NADPH + O2 + H+ + 2-Hydroxycyclohexan-1-one <-> H2O + NADP + 6-Hydroxyhexan-6-olide in the cytosol. 2-hydroxycyclohexan-1-one,NADPH:oxygen 2-oxidoreductase, no gene assigned.
- NADH + O2 + H+ <-> NAD + H2O2 in the cytosol. NADH:oxygen oxidoreductase, no gene assigned.
- 3c2hmp <-> H2O + 2ippm in the cytosol. ijo1366_ECOLI_179_IPPMIa, no gene assigned.
- CoA + aacoa -> 2 Acetyl-CoA in the cytosol. ECOLI_283_KAT1, no gene assigned.
- 2 NADPH + O2 + 2 H+ + Apigenin -> H2O + 2 NADP + 2-Hydroxy-2,3-dihydrogenistein in the cytosol. apigenin,NADPH:oxygen oxidoreductase (isoflavanone-forming), no gene assigned.
- ATP + man -> ADP + H+ + man6p in the cytosol. ijo1366_ECOLI_539_HEX4, no gene assigned.
- H2O + 2 O2 + thm <-> 2 H2O2 + Thiamin acetic acid in the cytosol. Thiamin:oxygen 5-oxidoreductase, no gene assigned.
- H2O + L-alanine-L-glutamate -> L-Glutamate + L-Alanine in the cytosol. ijo1366_ECOLI_1073_LALGP, no gene assigned.
- ipdp + trans,trans,cis-Geranylgeranyl diphosphate <-> PPi + ditrans,dicis-Pentaprenyl diphosphate in the cytosol. trans,trans,cis-geranylgeranyl-diphosphate:isopentenyl-diphosphategeranylgeranylcistransferase, no gene assigned.
- ipdp + ditrans,dicis-Pentaprenyl diphosphate <-> PPi + ditrans,tricis-Hexaprenyl diphosphate in the cytosol. ditrans,dicis-pentaprenyl-diphosphate:isopentenyl-diphosphatepentaprenylcistransferase, no gene assigned.
- 3 H2O + feenter -> 3 2,3-dihydroxybenzoylserine + 3 H+ + fe3 in the cytosol. ijo1366_ECOLI_757_ENTERES2, no gene assigned.
- H2O + Phosphatidylglycerophosphate (didodecanoyl, n-C12:0) -> Phosphate + Phosphatidylglycerol (didodecanoyl, n-C12:0) in the cytosol. ijo1366_ECOLI_995_PGPP120, no gene assigned.
- NADP + 7alpha-Hydroxycholesterol <-> NADPH + H+ + 7alpha-Hydroxycholest-4-en-3-one in the cytosol. Cholest-5-ene-3beta,7alpha-diol:NAD+ 3-oxidoreductase, no gene assigned.
- NAD + Mevalonic acid <-> NADH + H+ + Mevaldate in the cytosol. (R)-Mevalonate:NAD+ oxidoreductase, no gene assigned.
- 4adcho -> Pyruvate + H+ + 4abz in the cytosol. ijo1366_ECOLI_249_ADCL, no gene assigned.
- 4abz <-> CO2 + Aniline in the cytosol. 4-Aminobenzoate carboxy-lyase, no gene assigned.
- anth <-> CO2 + Aniline in the cytosol. 2-Aminobenzoate carboxy-lyase, no gene assigned.
- H2O + N-Acetyl-D-glucosamine(anhydrous)N-Acetylmuramyl-tetrapeptide -> L-alanine-D-glutamate-meso-2,6-diaminoheptanedioate-D-alanine + N-Acetyl-D-glucosamine(anhydrous)N-Acetylmuramic acid in the cytosol. ijo1366_ECOLI_409_AGM4PA, no gene assigned.
- 2 GTP <-> PPi + gp4g in the cytosol. GTP:GTP guanylyltransferase, no gene assigned.
- H2O + NADP + Pyrogallol <-> NADPH + O2 + H+ + Resorcin in the cytosol. rxn03564, no gene assigned.
- glu1sa <-> 5aop in the cytosol. ijo1366_ECOLI_826_G1SAT, no gene assigned.
- 2 5aop -> 2 H2O + H+ + ppbng in the cytosol. ijo1366_ECOLI_3_PPBNGS, no gene assigned.
- H2O + 4 ppbng -> Hydroxymethylbilane + 4 NH3 in the cytosol. ijo1366_ECOLI_934_HMBS, no gene assigned.
- Hydroxymethylbilane -> H2O + UroporphyrinogenIII in the cytosol. ijo1366_ECOLI_1048_UPP3S, no gene assigned.
- 4 H+ + UroporphyrinogenIII -> 4 CO2 + cpppg3 in the cytosol. ijo1366_ECOLI_39_UPPDC1, no gene assigned.
- H2O + gdptp -> Phosphate + H+ + ppgpp in the cytosol. ijo1366_ECOLI_807_GTPDPDP, no gene assigned.
- Naringenin <-> 2 H+ + Genistein in the cytosol. rxn04408, no gene assigned.
- H+ + orot5p -> CO2 + ump in the cytosol. ijo1366_ECOLI_923_OMPDC, no gene assigned.
- 3hocoa <-> H2O + oc2coa in the cytosol. ijo1366_ECOLI_208_ECOAH3, no gene assigned.
- dtdpglu <-> dTDP-galactose in the cytosol. dTDPglucose 4-epimerase, no gene assigned.
- H2O + Decanoyl-CoA -> CoA + H+ + Decanoate in the cytosol. ijo1366_ECOLI_670_FACOAE100, no gene assigned.
- H2O + NADP + betald -> NADPH + 2 H+ + glyb in the cytosol. ijo1366_ECOLI_576_BETALDHy, no gene assigned.
- H2O + 3alpha,12alpha-Dihydroxy-5beta-chol-6-enoate -> Cholate in the cytosol. rxn02016, no gene assigned.
- GTP + uri -> gdp + H+ + ump in the cytosol. ijo1366_ECOLI_866_URIK2, no gene assigned.
- Glycerol-3-phosphate + Octadecanoyl-ACP (n-C18:0ACP) -> 1-octadecanoyl-sn-glycerol 3-phosphate + ACP in the cytosol. ijo1366_ECOLI_840_G3PAT180, no gene assigned.
- H2O + L-Asparagine -> L-Aspartate + NH3 in the cytosol. ijo1366_ECOLI_429_ASNN, no gene assigned.
- O2 + Butanesulfonate + Reduced FMN -> H2O + fmn + H+ + Sulfite + btal in the cytosol. ijo1366_ECOLI_586_FDMO4, no gene assigned.
- H2O + NAD + btal -> NADH + 2 H+ + but in the cytosol. ijo1366_ECOLI_579_ALDD4, no gene assigned.
- ATP + gdp <-> ADP + GTP in the cytosol. ijo1366_ECOLI_494_NDPK1, no gene assigned.
- ATP + rib-D -> ADP + H+ + ribose-5-phosphate in the cytosol. ijo1366_ECOLI_556_RBK, no gene assigned.
- NADH + H+ + lald-D <-> NAD + 12ppd-R in the cytosol. ijo1366_ECOLI_877_LCARR, no gene assigned.
- H2O + NAD + 4-Aminobutanal -> NADH + 2 H+ + 4abut in the cytosol. ijo1366_ECOLI_247_ABUTD, no gene assigned.
- H2O + suc6p -> D-glucose-6-phosphate + fru in the cytosol. ijo1366_ECOLI_1018_FFSD, no gene assigned.
- H2O + D-glucose-6-phosphate -> Phosphate + D-Glucose in the cytosol. ijo1366_ECOLI_784_G6PP, no gene assigned.
- icit -> Succinate + glx in the cytosol. ijo1366_ECOLI_1056_ICL, no gene assigned.
- ATP + Fructoselysine -> ADP + H+ + Fructoselysine Phosphate in the cytosol. ijo1366_ECOLI_490_FRULYSK, no gene assigned.
- H+ + sbzcoa -> H2O + 14dhncoa in the cytosol. 1,4-dihydroxy-2-napthoyl-CoA synthase, no gene assigned.
- H2O + Cholesterol-5beta,6beta-epoxide <-> 3beta,5alpha,6beta-Cholestanetriol in the cytosol. 5,6beta-epoxy-5beta-cholestan-3beta-ol hydrolase, no gene assigned.
- NADPH + O2 + H+ + Cholesterol <-> H2O + NADP + Cholesterol-5alpha,6alpha-epoxide in the cytosol. rxn11556, no gene assigned.
- H+ + mmcoa-S -> CO2 + Propionyl-CoA in the cytosol. ijo1366_ECOLI_885_MMCD, no gene assigned.
- Ferric 2,3-dihydroxybenzoylserine -> 2,3-dihydroxybenzoylserine + fe3 in the cytosol. ijo1366_ECOLI_756_FE3DHBZR, no gene assigned.
- H2O + ATP + anhm -> ADP + H+ + N-acetylmuramate 6-phosphate in the cytosol. ijo1366_ECOLI_410_ANHMK, no gene assigned.
- H2O + op4en -> 4h2opntn in the cytosol. ijo1366_ECOLI_984_OP4ENH, no gene assigned.
- NADP + 17alpha-Hydroxypregnenolone <-> NADPH + H+ + 17alpha-Hydroxyprogesterone in the cytosol. 17alpha-Hydroxypregnenolone:NADP+ 3-oxidoreductase, no gene assigned.
- L-Threonine <-> D-Threonine in the cytosol. L-Threonine racemase, no gene assigned.
- H2O + ATP + H+ -> ITP + NH3 in the cytosol. ijo1366_ECOLI_518_ATPHs, no gene assigned.
- H2O + N-Acetyl-D-glucosamine(anhydrous)N-Acetylmuramyl-tetrapeptide -> D-Alanine + N-Acetyl-D-glucosamine(anhydrous)N-Acetylmuramyl-tripeptide in the cytosol. ijo1366_ECOLI_408_AGM4PCP, no gene assigned.
- H2O + FAD + D-Alanine -> Pyruvate + NH3 + fadh2 in the cytosol. ijo1366_ECOLI_379_DAAD, no gene assigned.
- ATP + 2 D-Alanine <-> ADP + Phosphate + H+ + alaala in the cytosol. ijo1366_ECOLI_5_ALAALAr, no gene assigned.
- H2O + alaala -> 2 D-Alanine in the cytosol. ijo1366_ECOLI_387_ALAALAD, no gene assigned.
- H2O + N-Acetyl-D-glucosamine(anhydrous)N-Acetylmuramyl-tripeptide -> L-alanine-D-glutamate-meso-2,6-diaminoheptanedioate + N-Acetyl-D-glucosamine(anhydrous)N-Acetylmuramic acid in the cytosol. ijo1366_ECOLI_406_AGM3PA, no gene assigned.
- H2O + L-alanine-D-glutamate-meso-2,6-diaminoheptanedioate -> 26dap-M + L-alanine-D-glutamate in the cytosol. ijo1366_ECOLI_1070_LADGMDH, no gene assigned.
- ATP + CO2 + NH3 <-> ADP + 2 H+ + cbp in the cytosol. ijo1366_ECOLI_454_CBMKr, no gene assigned.
- 2 NADPH + 2 O2 + 2 H+ + L-Tyrosine -> 3 H2O + 2 NADP + CO2 + (Z)-4-Hydroxyphenylacetaldehyde-oxime in the cytosol. L-tyrosine,NADPH:oxygen oxidoreductase (N-hydroxylating,decarboxylating), no gene assigned.
- NADP + hom-L <-> NADPH + H+ + aspsa in the cytosol. ijo1366_ECOLI_1051_HSDy, no gene assigned.
- H2O + 10-Formyltetrahydrofolate -> for + H+ + Tetrahydrofolate in the cytosol. ijo1366_ECOLI_44_FTHFD, no gene assigned.
- Glycerol-3-phosphate + CDP-1,2-ditetradec-7-enoylglycerol -> CMP + H+ + Phosphatidylglycerophosphate (ditetradec-7-enoyl, n-C14:1) in the cytosol. ijo1366_ECOLI_608_PGSA141, no gene assigned.
- lyx-L -> xylu-L in the cytosol. ijo1366_ECOLI_1075_LYXI, no gene assigned.
- L-Threonine -> 2-Oxobutyrate + NH3 in the cytosol. ijo1366_ECOLI_1153_THRD_L, no gene assigned.
- NADPH + H+ + Q -> NADP + QH2 in the cytosol. ijo1366_ECOLI_906_NADPHQR2, no gene assigned.
- 2-Acyl-sn-glycero-3-phosphoethanolamine (n-C18:0) + H2O -> H+ + g3pe + ocdca in the cytosol. ijo1366_ECOLI_97_LPLIPAL2E180, no gene assigned.
- 2-Acyl-sn-glycero-3-phosphoglycerol (n-C18:0) + ATP + ocdca -> PPi + AMP + Phosphatidylglycerol (dioctadecanoyl, n-C18:0) in the cytosol. ijo1366_ECOLI_117_2AGPGAT180, no gene assigned.
- NAD + mal-D -> NADH + CO2 + Pyruvate in the cytosol. ijo1366_ECOLI_1076_MALDDH, no gene assigned.
- NADPH + H2O2 + H+ -> 2 H2O + NADP in the cytosol. NADPH:hydrogen-peroxide oxidoreductase, no gene assigned.
- H2O + adprib -> AMP + 2 H+ + ribose-5-phosphate in the cytosol. ijo1366_ECOLI_357_ADPRDP, no gene assigned.
- 2sephchc -> Pyruvate + 2shchc in the cytosol. ijo1366_R08166, no gene assigned.
- H2O + tre -> 2 D-Glucose in the cytosol. ijo1366_ECOLI_1025_TREH, no gene assigned.
- 2-Acyl-sn-glycero-3-phosphoglycerol (n-C18:0) + H2O -> H+ + ocdca + Glycerophosphoglycerol in the cytosol. ijo1366_ECOLI_118_LPLIPAL2G180, no gene assigned.
- NADH + O2 + H+ + 3beta-Hydroxy-4beta-methyl-5alpha-cholest-7-ene-4alpha-carbaldehyde <-> H2O + NAD + 3beta-Hydroxy-4beta-methyl-5alpha-cholest-7-ene-4alpha-carboxylate in the cytosol. 3beta-hydroxy-4beta-methyl-5alpha-cholest-7-ene-4alpha-, no gene assigned.
- ATP + L-Serine + H+ <-> PPi + L-seryl-AMP in the cytosol. ijo1366_ECOLI_522_SERASr, no gene assigned.
- [2Fe-1S] desulfurated iron-sulfur cluster + H2O + ATP + SufBCD scaffold complex + SufSE with bound sulfur -> ADP + Phosphate + 5 H+ + SufBCD with bound [2Fe-2S] cluster + SufSE sulfur acceptor complex in the cytosol. SUF [2Fe-2S] regeneration, no gene assigned.
- L-Cysteine + SufSE sulfur acceptor complex -> L-Alanine + SufSE with bound sulfur in the cytosol. SUF Cysteine desulfuration, no gene assigned.
- H2O + dtmp -> Phosphate + thymd in the cytosol. ijo1366_ECOLI_717_NTD5, no gene assigned.
- AMP + thymd <-> adn + dtmp in the cytosol. ATP:thymidine 5'-phosphotransferase, no gene assigned.
- H2O + H+ + adn -> ins + NH3 in the cytosol. ijo1366_ECOLI_342_ADA, no gene assigned.
- ATP + ins -> ADP + H+ + imp in the cytosol. ijo1366_ECOLI_535_INSK, no gene assigned.
- ATP + dtmp <-> ADP + dTDP in the cytosol. ijo1366_ECOLI_476_DTMPK, no gene assigned.
- ATP + dTDP <-> ADP + TTP in the cytosol. ijo1366_ECOLI_475_NDPK4, no gene assigned.
- ADP + thymd <-> AMP + dtmp in the cytosol. ADP:thymidine 5'-phosphotransferase, no gene assigned.
- NADH + H+ + 3odcoa <-> NAD + 3hdcoa in the cytosol. 3-hydroxyacyl-CoA dehydrogenase (3-oxodecanoyl-CoA), no gene assigned.
- 3hdcoa <-> H2O + (2E)-Decenoyl-CoA in the cytosol. ijo1366_ECOLI_194_ECOAH4, no gene assigned.
- NAD + 3hdcoa -> NADH + H+ + 3odcoa in the cytosol. ECOLI_193_HACD4i, no gene assigned.
- CoA + 3odcoa -> Acetyl-CoA + occoa in the cytosol. ECOLI_226_KAT4, no gene assigned.
- 2-Demethylmenaquinol 8 + H+ + tmao -> H2O + tma + 2dmmq8 in the cytosol. ijo1366_ECOLI_144_TMAOR2, no gene assigned.
- NADH + H+ + 2dmmq8 -> 2-Demethylmenaquinol 8 + NAD in the cytosol. ijo1366_ECOLI_139_NADH9, no gene assigned.